Riboflavin metabolism in Caenorhabditis elegans
Subsystem of Caenorhabditis_elegans_metabolic_network_model_iCEL1273 (ImNotaGit/MTA), a genome-scale metabolic model of Caenorhabditis elegans. It holds 10 reactions and 24 genes.

- ATP + Riboflavin => ADP + FMN + H+ in the mitochondria. riboflavin kinase, encoded by rfk-1.
- ATP + FMN + H+ => FAD + Diphosphate in the mitochondria. ATP:FMN adenylyltransferase, encoded by flad-1.
- FAD + H2O => AMP + FMN + 2 H+ in the extracellular. FAD diphosphatase, encoded by enpp-1 or C27A7.3.
- FMN + H2O => Phosphate + Riboflavin in the extracellular. riboflavin-5-phosphate phosphohydrolase (acid optimum), encoded by acp-1.
- FAD + H2O => AMP + FMN + 2 H+ in the cytosol. FAD diphosphatase, encoded by enpp-1 or C27A7.3.
- FMN + H2O => Phosphate + Riboflavin in the cytosol. riboflavin-5-phosphate phosphohydrolase (acid optimum), encoded by ((F26C11.1 or ZK792.1 or pho-10 or pho-11) or (pho-14 or pho-5 or pho-8) or Y94H6A.7 or F02E9.7) or (C27A2.12 or acp-2 or acp-3 or acp-7 or pho-1 or pho-12 or pho-4 or pho-6 or pho-7 or pho-9).
- ATP + Riboflavin => ADP + FMN + H+ in the cytosol. riboflavin kinase, encoded by rfk-1.
- ATP + FMN + H+ => FAD + Diphosphate in the cytosol. ATP:FMN adenylyltransferase, encoded by flad-1.
Boundary reactions, cytosol, leaves the system: Flavin adenine dinucleotide oxidized.
Boundary reactions, mitochondria, leaves the system: Flavin adenine dinucleotide oxidized.